Starch and sucrose metabolism in Roseburia inulinivorans DSM 16841
Subsystem of Roseburia inulinivorans DSM 16841 (cgj-tang/MAMBO_MCMC_run), a genome-scale metabolic model of Roseburia inulinivorans DSM 16841. It holds 10 reactions and 17 genes.
The model file names no subsystems; reactions are grouped by the subsystem or pathway that their identifiers have in BiGG, VMH, KEGG or MetaCyc, so a group may be only a fragment of its pathway.

- 8 H2O + starch, structure 1 (1,6-{7[1,4-Glc], 4[1,4-Glc]}) => 8 D-glucose + starch, structure 2 (1,6-{2[1,4-Glc], [1,4-Glc]}) in the extracellular. alpha-amylase, extracellular (strch1 -> strch2) (EC 3.2.1.1), no gene assigned.
- H2O + starch, structure 2 (1,6-{2[1,4-Glc], [1,4-Glc]}) => D-glucose + Maltose in the extracellular. oligo-1,6-glucosidase (strch2 ->strch3), extracellular (EC 3.2.1.10), no gene assigned.
- Amylopectin, 900 repeat units + 299 H2O => 300 maltotriose in the extracellular. Amylopectin hydrolysis, no gene assigned.
- cellobiose + H2O => 2 D-glucose in the cytosol. 1,4-beta-D-Glucan glucohydrolase (EC 3.2.1.21), encoded by (0000000.0.peg.1221 [g133] and 0000000.0.peg.1222 [g134]) or 0000000.0.peg.1706 [g135] or (0000000.0.peg.2391 [g136] and 0000000.0.peg.2392 [g137]) or (0000000.0.peg.2590 [g138] and 0000000.0.peg.3022 [g139]) or (0000000.0.peg.3194 [g140] and 0000000.0.peg.513 [g141] and 0000000.0.peg.773 [g142] and 0000000.0.peg.775 [g143]) or 0000000.0.peg.3919 [g144].
- H2O + alpha-Methyl-D-glucoside <=> D-glucose + methanol in the cytosol. beta-glucosidase (methyl-alpha-D-glucoside) (EC 3.2.1.21), encoded by (0000000.0.peg.1221 [g133] and 0000000.0.peg.1222 [g134]) or 0000000.0.peg.1706 [g135] or (0000000.0.peg.2391 [g136] and 0000000.0.peg.2392 [g137]) or (0000000.0.peg.2590 [g138] and 0000000.0.peg.3022 [g139]) or (0000000.0.peg.3194 [g140] and 0000000.0.peg.513 [g141] and 0000000.0.peg.773 [g142] and 0000000.0.peg.775 [g143]) or 0000000.0.peg.3919 [g144].
- H2O + beta-Methylglucoside <=> D-glucose + methanol in the cytosol. beta-glucosidase (EC 3.2.1.21), encoded by (0000000.0.peg.1221 [g133] and 0000000.0.peg.1222 [g134]) or 0000000.0.peg.1706 [g135] or (0000000.0.peg.2391 [g136] and 0000000.0.peg.2392 [g137]) or (0000000.0.peg.2590 [g138] and 0000000.0.peg.3022 [g139]) or (0000000.0.peg.3194 [g140] and 0000000.0.peg.513 [g141] and 0000000.0.peg.773 [g142] and 0000000.0.peg.775 [g143]) or 0000000.0.peg.3919 [g144].
- cellobiose + H2O <=> 2 beta D-glucose in the cytosol. 1,4-beta-D-Glucan glucohydrolase, reversible (EC 3.2.1.21), encoded by (0000000.0.peg.1221 [g133] and 0000000.0.peg.1222 [g134]) or 0000000.0.peg.1706 [g135] or (0000000.0.peg.2391 [g136] and 0000000.0.peg.2392 [g137] and 0000000.0.peg.2427 [g145]) or (0000000.0.peg.2590 [g138] and 0000000.0.peg.3022 [g139]) or (0000000.0.peg.3194 [g140] and 0000000.0.peg.513 [g141] and 0000000.0.peg.773 [g142] and 0000000.0.peg.775 [g143]) or 0000000.0.peg.3919 [g144].
- Glycogen + H+ + phosphate <=> D-Glucose 1-phosphate + glycogen(n-1) in the cytosol. Glycogen phosphorylase (EC 2.4.1.1), encoded by 0000000.0.peg.2016 [g283] or 0000000.0.peg.2045 [g284].
- CTP + D-Glucose 1-phosphate + H+ <=> CDPglucose + Diphosphate in the cytosol. Glucose-1-phosphate cytidylyltransferase (EC 2.7.7.33), encoded by 0000000.0.peg.2304 [g260].
- H2O + Maltose => 2 D-glucose in the cytosol. alpha-glucosidase (EC 3.2.1.20), encoded by 0000000.0.peg.2621 [g378].

Genes: 0000000.0.peg.1221, 0000000.0.peg.1222, 0000000.0.peg.1706, 0000000.0.peg.2391, 0000000.0.peg.2392, 0000000.0.peg.2590, 0000000.0.peg.3022, 0000000.0.peg.3194, 0000000.0.peg.513, 0000000.0.peg.773, 0000000.0.peg.775, 0000000.0.peg.3919, 0000000.0.peg.2427, 0000000.0.peg.2304, 0000000.0.peg.2016, 0000000.0.peg.2045, 0000000.0.peg.2621